One subsystem of Path2Models BMID000000141633, a genome-scale metabolic model of Gloeobacter violaceus (strain PCC 7421): 2 reactions and 1 gene.
The model assigns no subsystems; reactions are grouped by the KEGG pathway of their KEGG reaction, so a group may be only a fragment of its pathway. Arrows are two-way because the pipeline did not curate directions.

1. farnesyl-diphosphate:farnesyl-diphosphate farnesyltransferase, EC 2.5.1.-, 2.5.1.103, 2.5.1.21, 2.5.1.96
   2 Farnesyl diphosphate <=> diphosphate(3-) + presqualene diphosphate  (intracellular)
   Genes: glr4058

2. presqualene-diphosphate diphosphate-lyase (reducing, squalene-forming), EC 1.3.1.-, 1.3.1.96, 2.5.1.21
   H(+) + presqualene diphosphate + NADPH <=> diphosphate(3-) + squalene + NADP(+)  (intracellular)
   Genes: glr4058

Subsystem: Steroid biosynthesis